Polycyclic aromatic hydrocarbon degradation in Rhizobium leguminosarum
Subsystem of Rhizobium_leguminosarum_2A1_SEED_model (elenagasl/regolith-fertilization-models), a genome-scale metabolic model of Rhizobium leguminosarum. It holds 4 reactions and 4 genes.
The model file names no subsystems; reactions are grouped by the subsystem or pathway that their identifiers have in BiGG, VMH, KEGG or MetaCyc, so a group may be only a fragment of its pathway.

reaction | equation | compartment | EC | gene rule | PMID
fluorene NADH oxygen oxidoreductase | NADH + O2 + H+ + Fluorene <-> H2O + NAD + 9-Fluorenol | cytosol_0 | 1.14.-.-, 1.14.12.-, 1.14.12.12 | fig|384.1066.peg.2425 | -
rxn03921 | H2O + NAD + 1-Hydroxy-2-naphthaldehyde <-> NADH + 2 H+ + 1-Hydroxy-2-naphthoate | cytosol_0 | 1.2.1.- | fig|384.1066.peg.1280 or fig|384.1066.peg.6700 | -
benzene 1 4 dicarboxylate NADH oxygen oxidoreductase 1 2 hydroxylating | NADH + O2 + H+ + Terephthalate <-> NAD + Terephthalate-1,2-cis-dihydrodiol | cytosol_0 | 1.14.12.15 | fig|384.1066.peg.7772 | -
2 formylbenzoate NAD plus oxidoreductase | H2O + NAD + o-Formylbenzoic acid <-> NADH + 2 H+ + Phthalate | cytosol_0 | 1.2.1.78 | fig|384.1066.peg.6700 or fig|384.1066.peg.1280 | -